One subsystem of Path2Models BMID000000141230, a genome-scale metabolic model of Spirosoma linguale (strain ATCC 33905 / DSM 74 / LMG 10896): 27 reactions and 52 genes.
The model assigns no subsystems; reactions are grouped by the KEGG pathway of their KEGG reaction, so a group may be only a fragment of its pathway. Arrows are two-way because the pipeline did not curate directions.

1. selenophosphate:L-seryl-tRNASec selenium transferase, EC 2.9.1.1
   H(+) + phosphate + L-selenocysteinyl-tRNA(Sec) <-> selenophosphate + L-seryl-tRNA(Sec)  (intracellular)
   Genes: Slin_3964 or Slin_3968 or MetaCyc_GHKB_3998_MONOMER
   KEGG R08219

2. L-serine:tRNASec ligase (AMP-forming), EC 6.1.1.11
   H(+) + ATP + L-serine + tRNA(Sec) <-> diphosphate(3-) + AMP + L-seryl-tRNA(Sec)  (intracellular)
   Genes: Slin_5630 or MetaCyc_GHKB_5676_MONOMER
   KEGG R08218

3. L-glutamate:tRNA(Glu) ligase (AMP-forming), EC 6.1.1.17, 6.1.1.24
   ATP + L-glutamate + tRNA(Glu) <-> diphosphate(3-) + AMP + L-glutamyl-tRNA(Glu)  (intracellular)
   Genes: Slin_4891 or MetaCyc_GHKB_4927_MONOMER
   KEGG R05578

4. Glu-tRNA(Gln):L-glutamine amido-ligase(ADP-forming), EC 6.3.5.7
   H2O + ATP + L-glutamine zwitterion + L-glutamyl-tRNA(Glu) <-> 2 H(+) + ADP + L-glutamate + Gln-tRNA(Gln) + phosphate  (intracellular)
   Genes: Slin_4499 or Slin_5449 or Slin_5958 or MetaCyc_GHKB_4535_MONOMER or MetaCyc_GHKB_5488_MONOMER or MetaCyc_GHKB_6012_MONOMER
   KEGG R03905

5. L-Glutamine:tRNA(Gln) ligase (AMP-forming), EC 6.1.1.18
   H(+) + diphosphate(3-) + AMP + Gln-tRNA(Gln) <-> ATP + L-glutamine zwitterion + tRNA(Gln)  (intracellular)
   Genes: Slin_2363 or MetaCyc_GHKB_2379_MONOMER
   KEGG R03652

6. Asp-tRNA(Asn):L-glutamine amido-ligase (ADP-forming), EC 6.3.5.6
   H2O + ATP + L-glutamine zwitterion + L-aspartyl-tRNA(Asn) <-> 2 H(+) + ADP + L-glutamate + Asn-tRNA(Asn) + phosphate  (intracellular)
   Genes: Slin_4499 or Slin_5449 or Slin_5958 or MetaCyc_GHKB_4535_MONOMER or MetaCyc_GHKB_5488_MONOMER or MetaCyc_GHKB_6012_MONOMER
   KEGG R04212

7. L-Asparagine:tRNA(Asn) ligase (AMP-forming), EC 6.1.1.22
   H(+) + diphosphate(3-) + AMP + Asn-tRNA(Asn) <-> L-asparagine zwitterion + ATP + tRNA(Asn)  (intracellular)
   Genes: Slin_2442 or MetaCyc_GHKB_2458_MONOMER
   KEGG R03648

8. L-Aspartate:tRNAAsp ligase (AMP-forming), EC 6.1.1.-, 6.1.1.23
   ATP + L-aspartate(1-) + tRNA(Asn) <-> diphosphate(3-) + AMP + L-aspartyl-tRNA(Asn)  (intracellular)
   KEGG R03647

9. L-Aspartate:tRNA(Asp) ligase (AMP-forming), EC 6.1.1.12, 6.1.1.23
   ATP + L-aspartate(1-) + tRNA(Asp) <-> diphosphate(3-) + AMP + L-aspartyl-tRNA(Asn)  (intracellular)
   Genes: Slin_4178 or MetaCyc_GHKB_4209_MONOMER
   KEGG R05577

10. L-Isoleucine:tRNA(Ile) ligase (AMP-forming), EC 6.1.1.5
   H(+) + diphosphate(3-) + AMP + L-isoleucyl-tRNA(Ile) <-> L-isoleucine zwitterion + ATP + tRNA(Ile)  (intracellular)
   Genes: Slin_0044 or MetaCyc_GHKB_44_MONOMER
   KEGG R03656

11. L-Histidine:tRNA(His) ligase (AMP-forming), EC 6.1.1.21
   H(+) + diphosphate(3-) + AMP + L-histidyl-tRNA(His) <-> L-histidine zwitterion + ATP + tRNA(His)  (intracellular)
   Genes: Slin_2008 or MetaCyc_GHKB_2018_MONOMER
   KEGG R03655

12. L-Phenylalanine:tRNA(Ala) ligase (AMP-forming), EC 6.1.1.20
   H(+) + diphosphate(3-) + AMP + L-phenylalanyl-tRNA(Phe) <-> ATP + tRNA(Phe) + L-phenylalanine  (intracellular)
   Genes: Slin_0287 or Slin_0502 or MetaCyc_GHKB_287_MONOMER or MetaCyc_GHKB_502_MONOMER
   KEGG R03660

13. L-Arginine:tRNA(Arg) ligase (AMP-forming), EC 6.1.1.19
   2 H(+) + diphosphate(3-) + AMP + Arg-tRNA(Arg) <-> ATP + L-argininium(1+) + tRNA(Arg)  (intracellular)
   Genes: Slin_0039 or MetaCyc_GHKB_39_MONOMER
   KEGG R03646

14. L-Cysteine:tRNA(Cys) ligase (AMP-forming), EC 6.1.1.16
   H(+) + ATP + L-cysteine zwitterion + tRNA(Cys) <-> diphosphate(3-) + AMP + L-cysteinyl-tRNA(Cys)  (intracellular)
   Genes: Slin_5552 or MetaCyc_GHKB_5598_MONOMER
   KEGG R03650

15. glycine:tRNA(Gly) ligase (AMP-forming), EC 6.1.1.14
   H(+) + diphosphate(3-) + AMP + glycyl-tRNA(Gly) <-> glycine + ATP + tRNA(Gly)  (intracellular)
   Genes: Slin_1692 or MetaCyc_GHKB_1701_MONOMER
   KEGG R03654

16. L-Serine:tRNA(Ser) ligase (AMP-forming), EC 6.1.1.11
   H(+) + diphosphate(3-) + AMP + L-seryl-tRNA(Ser) <-> ATP + L-serine + tRNA(Ser)  (intracellular)
   Genes: Slin_5630 or MetaCyc_GHKB_5676_MONOMER
   KEGG R03662

17. L-Methionine:tRNAMet ligase (AMP-forming), EC 6.1.1.10
   H(+) + diphosphate(3-) + AMP + Met-tRNA(Met) <-> ATP + L-methionine zwitterion + tRNA(Met)  (intracellular)
   Genes: Slin_1471 or MetaCyc_GHKB_1477_MONOMER
   KEGG R03659

18. L-Valine:tRNAVal ligase (AMP-forming), EC 6.1.1.9
   H(+) + diphosphate(3-) + AMP + L-valyl-tRNA(Val) <-> L-valine zwitterion + ATP + tRNA(Val)  (intracellular)
   Genes: Slin_5529 or MetaCyc_GHKB_5574_MONOMER
   KEGG R03665

19. L-Alanine:tRNA(Ala) ligase (AMP-forming), EC 6.1.1.7
   H(+) + diphosphate(3-) + AMP + Ala-tRNA(Ala) <-> ATP + L-alanine zwitterion + tRNA(Ala)  (intracellular)
   Genes: Slin_2378 or MetaCyc_GHKB_2394_MONOMER
   KEGG R03038

20. L-Lysine:tRNALys ligase (AMP-forming), EC 6.1.1.6
   H(+) + ATP + L-lysinium(1+) + MNXM95609 <-> diphosphate(3-) + AMP + L-lysyl-tRNA(Lys)  (intracellular)
   Genes: Slin_6390 or MetaCyc_GHKB_6447_MONOMER
   KEGG R03658

21. L-Leucine:tRNA(Leu) ligase (AMP-forming), EC 6.1.1.4
   H(+) + diphosphate(3-) + AMP + Leu-tRNA(Leu) <-> L-leucine zwitterion + ATP + tRNA(Leu)  (intracellular)
   Genes: Slin_1712 or MetaCyc_GHKB_1721_MONOMER
   KEGG R03657

22. L-Threonine:tRNA(Thr) ligase (AMP-forming), EC 6.1.1.3
   H(+) + diphosphate(3-) + AMP + L-threonyl-tRNA(Thr) <-> L-threonine zwitterion + ATP + tRNA(Thr)  (intracellular)
   Genes: Slin_2219 or MetaCyc_GHKB_2229_MONOMER
   KEGG R03663

23. L-Tryptophan -tRNA(Trp) ligase (AMP-forming), EC 6.1.1.2
   H(+) + diphosphate(3-) + AMP + L-tryptophyl-tRNA(Trp) <-> ATP + tRNA(Trp) + L-tryptophan zwitterion  (intracellular)
   Genes: Slin_2912 or MetaCyc_GHKB_2935_MONOMER
   KEGG R03664

24. L-Tyrosine:tRNA(Tyr) ligase (AMP-forming), EC 6.1.1.1
   H(+) + diphosphate(3-) + AMP + L-tyrosyl-tRNA(Tyr) <-> ATP + L-tyrosine zwitterion + tRNA(Tyr)  (intracellular)
   Genes: Slin_1102 or MetaCyc_GHKB_1104_MONOMER
   KEGG R02918

25. L-proline:tRNA(Pro) ligase (AMP-forming), EC 6.1.1.15
   H(+) + diphosphate(3-) + AMP + L-prolyl-tRNA(Pro) <-> L-proline + ATP + tRNA(Pro)  (intracellular)
   Genes: Slin_2310 or MetaCyc_GHKB_2325_MONOMER
   KEGG R03661

26. L-Glutamate:tRNA(Gln) ligase (AMP-forming), EC 6.1.1.24
   H(+) + ATP + tRNA(Gln) + L-glutamate <-> diphosphate(3-) + AMP + L-glutamyl-tRNA(Glu)  (intracellular)
   Genes: MetaCyc_GHKB_4927_MONOMER
   KEGG R03651

27. 10-Formyltetrahydrofolate:L-methionyl-tRNA N-formyltransferase, EC 2.1.2.9
   (6S)-5,6,7,8-tetrahydrofolate + N-formylmethionyl-tRNA(fMet) <-> 10-formyltetrahydrofolate(2-) + Met-tRNA(Met)  (intracellular)
   Genes: Slin_1053
   KEGG R03940

Genes: Slin_3964, Slin_3968, MetaCyc_GHKB_3998_MONOMER, Slin_1053, Slin_4891, MetaCyc_GHKB_4927_MONOMER, Slin_0044, MetaCyc_GHKB_44_MONOMER, Slin_2442, MetaCyc_GHKB_2458_MONOMER, Slin_2008, MetaCyc_GHKB_2018_MONOMER, Slin_0287, Slin_0502, MetaCyc_GHKB_287_MONOMER, MetaCyc_GHKB_502_MONOMER, Slin_0039, MetaCyc_GHKB_39_MONOMER, Slin_2363, MetaCyc_GHKB_2379_MONOMER, Slin_5552, MetaCyc_GHKB_5598_MONOMER, Slin_1692, MetaCyc_GHKB_1701_MONOMER, Slin_4178, MetaCyc_GHKB_4209_MONOMER, Slin_5630, MetaCyc_GHKB_5676_MONOMER, Slin_1471, MetaCyc_GHKB_1477_MONOMER, Slin_5529, MetaCyc_GHKB_5574_MONOMER, Slin_2378, MetaCyc_GHKB_2394_MONOMER, Slin_6390, MetaCyc_GHKB_6447_MONOMER, Slin_1712, MetaCyc_GHKB_1721_MONOMER, Slin_2219, MetaCyc_GHKB_2229_MONOMER, Slin_2912, MetaCyc_GHKB_2935_MONOMER, Slin_1102, MetaCyc_GHKB_1104_MONOMER, Slin_2310, MetaCyc_GHKB_2325_MONOMER, Slin_4499, Slin_5449, Slin_5958, MetaCyc_GHKB_4535_MONOMER, MetaCyc_GHKB_5488_MONOMER, MetaCyc_GHKB_6012_MONOMER

Subsystem: Aminoacyl-tRNA biosynthesis